AGORA2 Achromobacter xylosoxidans NBRC 15126: Tryptophan metabolism
Organism: Achromobacter xylosoxidans NBRC 15126
17 reactions and 26 genes.

- 5-hydroxy-L-tryptophan + H+ → CO2 + Serotonin in the cytosol. 5-Hydroxy-L-Tryptophan Decarboxy-Lyase (EC 4.1.1.28), encoded by g.208127.CDS.5136.
- 5-hydroxykynurenine + H+ → 5-Hydroxykynurenamine + CO2 in the cytosol. 5-Hydroxykynurenamine Decarboxy-Lyase (EC 4.1.1.28), encoded by g.208127.CDS.5136.
- 2 Acetyl-CoA ⇌ Acetoacetyl-CoA + CoA in the cytosol. Acetyl Coenzyme A C-Acetyltransferase (EC 2.3.1.9), encoded by (g.208127.CDS.3618 or g.208127.CDS.4861 or g.208127.CDS.2601 or g.208127.CDS.3956 or g.208127.CDS.3327 or g.208127.CDS.4503 or g.208127.CDS.4699) or (g.208127.CDS.4609 or g.208127.CDS.3357 or g.208127.CDS.4503 or g.208127.CDS.3327 or g.208127.CDS.3956 or g.208127.CDS.4861 or g.208127.CDS.3618).
- chorismate + L-glutamine → anthranilate + L-glutamate + H+ + Pyruvate in the cytosol. anthranilate synthase (EC 4.1.3.27), encoded by (g.208127.CDS.228 and g.208127.CDS.916) or (g.208127.CDS.1646 or g.208127.CDS.5639).
- anthranilate + 5-Phospho-alpha-D-ribose 1-diphosphate → Diphosphate + N-(5-Phospho-D-ribosyl)anthranilate in the cytosol. anthranilate phosphoribosyltransferase (EC 2.4.2.18), encoded by g.208127.CDS.447.
- N-(5-Phospho-D-ribosyl)anthranilate ⇌ 1-(2-Carboxyphenylamino)-1-deoxy-D-ribulose 5-phosphate in the cytosol. phosphoribosylanthranilate isomerase (EC 5.3.1.24), encoded by g.208127.CDS.2903.
- 1-(2-Carboxyphenylamino)-1-deoxy-D-ribulose 5-phosphate + H+ → C-(3-Indolyl)-glycerol 3-phosphate + CO2 + H2O in the cytosol. indole-3-glycerol-phosphate synthase (EC 4.1.1.48), encoded by g.208127.CDS.311.
- C-(3-Indolyl)-glycerol 3-phosphate + L-serine → Glyceraldehyde 3-phosphate + H2O + L-tryptophan in the cytosol. tryptophan synthase (indoleglycerol phosphate) (EC 4.2.1.20), encoded by ((g.208127.CDS.1880 or g.208127.CDS.3244) and (g.208127.CDS.2988 or g.208127.CDS.1748)) or g.208127.CDS.6048.
- H+ + L-tryptophan → CO2 + Tryptamine in the cytosol. L-Tryptophan Decarboxy-Lyase (EC 4.1.1.28), encoded by g.208127.CDS.5136.
- O2 + L-tryptophan → N-formyl-L-kynurenine in the cytosol. L-Tryptophan:Oxygen 2, 3-Oxidoreductase (Decyclizing) (EC 1.13.11.11, 1.13.11.52), encoded by g.208127.CDS.1023 or g.208127.CDS.1023.
- N-formyl-L-kynurenine + H2O → L-kynurenine + Formate + H+ in the cytosol. N-Formyl-L-Kynurenine Amidohydrolase (EC 3.5.1.9), encoded by g.208127.CDS.1240.
- C-(3-Indolyl)-glycerol 3-phosphate → Glyceraldehyde 3-phosphate + Indole in the cytosol. tryptophan synthase (indoleglycerol phosphate) (EC 4.1.2.8, 4.2.1.20), encoded by ((g.208127.CDS.3244 or g.208127.CDS.1880) and (g.208127.CDS.1748 or g.208127.CDS.2988)) or g.208127.CDS.6048.
- Indole + L-serine → H2O + L-tryptophan in the cytosol. tryptophan synthase (indole) (EC 4.2.1.122, 4.2.1.20), encoded by ((g.208127.CDS.3244 or g.208127.CDS.1880) and (g.208127.CDS.2988 or g.208127.CDS.1748)) or g.208127.CDS.6048.
- chorismate + Ammonium → anthranilate + H2O + H+ + Pyruvate in the cytosol. anthranilate synthase 2 (EC 4.1.3.27), encoded by (g.208127.CDS.916 and g.208127.CDS.228) or (g.208127.CDS.1646 or g.208127.CDS.5639).
- H2O + 3-hydroxy-L-kynurenine → 3-hydroxyanthranilate + L-alanine in the cytosol. 3-Hydroxy-L-Kynurenine Hydrolase (EC 3.7.1.3), encoded by g.208127.CDS.5927.
- 3-hydroxyanthranilate + O2 → cis,cis-2-amino-3-(3-oxoprop-1-enyl)but-2-enedioate + H+ in the cytosol. 3-Hydroxyanthranilate 3, 4-Dioxygenase (EC 1.13.11.6), encoded by g.208127.CDS.5823 or g.208127.CDS.5823.
- cis,cis-2-amino-3-(3-oxoprop-1-enyl)but-2-enedioate → H2O + H+ + quinolinate(2-) in the cytosol. Quinolinate Synthase (Eukaryotic), encoded by g.208127.CDS.5823.

Genes: g.208127.CDS.5823, g.208127.CDS.5136, g.208127.CDS.3618, g.208127.CDS.4861, g.208127.CDS.2601, g.208127.CDS.3956, g.208127.CDS.3327, g.208127.CDS.4503, g.208127.CDS.4699, g.208127.CDS.4609, g.208127.CDS.3357, g.208127.CDS.447, g.208127.CDS.228, g.208127.CDS.916, g.208127.CDS.1646, g.208127.CDS.5639, g.208127.CDS.1240, g.208127.CDS.5927, g.208127.CDS.311, g.208127.CDS.2903, g.208127.CDS.1023, g.208127.CDS.1880, g.208127.CDS.3244, g.208127.CDS.2988, g.208127.CDS.1748, g.208127.CDS.6048